Quorum sensing - Rippkaea orientalis PCC 8802
KEGG pathway cyh02024
Organism: Rippkaea orientalis PCC 8802 (Prokaryotes > Bacteria > Cyanobacteriota > Rippkaea)
Genes are placed on KEGG's reference pathway by orthology. The organism may not use every step.
Class: Cellular Processes > Cellular community - prokaryotes

## Genes
  Cyan8802_3681: hypothetical protein [K03666]
  Cyan8802_0386: anthranilate synthase component I [K01657; EC 4.1.3.27]
  Cyan8802_2324: glutamine amidotransferase of anthranilate synthase [K01658; EC 4.1.3.27]
  Cyan8802_4230: phenazine biosynthesis protein PhzF family [K06998; EC 5.3.3.17]
  Cyan8802_2862: conserved hypothetical protein [K02055]
  Cyan8802_1033: extracellular ligand-binding receptor [K01999]
  Cyan8802_0339: AMP-dependent synthetase and ligase [K01897; EC 6.2.1.3]
  Cyan8802_1194: putative transcriptional regulator, Crp/Fnr family [K10914]
  Cyan8802_0916: transcriptional regulator, Crp/Fnr family [K10914]
  Cyan8802_3296: transcriptional regulator, Crp/Fnr family [K10914]
  Cyan8802_1260: riboflavin biosynthesis protein RibD [K11752; EC 3.5.4.26, 1.1.1.193]
  Cyan8802_4328: extracellular solute-binding protein family 5 [K02035]
  Cyan8802_2321: extracellular solute-binding protein family 5 [K02035]
  Cyan8802_0366: extracellular solute-binding protein family 5 [K02035]
  Cyan8802_0365: binding-protein-dependent transport systems inner membrane component [K02033]
  Cyan8802_4395: binding-protein-dependent transport systems inner membrane component [K02033]
  Cyan8802_2317: binding-protein-dependent transport systems inner membrane component [K02033]
  Cyan8802_1153: binding-protein-dependent transport systems inner membrane component [K02034]
  Cyan8802_3597: binding-protein-dependent transport systems inner membrane component [K02034]
  Cyan8802_1925: binding-protein-dependent transport systems inner membrane component [K02034]
  Cyan8802_0965: ABC transporter related [K02031]
  Cyan8802_4326: ABC transporter related [K02031]
  Cyan8802_4099: 60 kDa inner membrane insertion protein [K03217]
  Cyan8802_1125: peptidase S8 and S53 subtilisin kexin sedolisin [K14645; EC 3.4.21.-]
  Cyan8802_1766: preprotein translocase, SecE subunit [K03073]
  Cyan8802_2314: preprotein translocase, SecG subunit [K03075]
  Cyan8802_0231: preprotein translocase, SecY subunit [K03076]
  Cyan8802_1106: preprotein translocase, SecA subunit [K03070; EC 7.4.2.8]
  Cyan8802_3808: signal recognition particle-docking protein FtsY [K03110]
  Cyan8802_0589: signal recognition particle protein [K03106; EC 3.6.5.4]
